One subsystem of AGORA2 Staphylococcus aureus subsp aureus NN50, a genome-scale metabolic model of Staphylococcus aureus subsp aureus NN50, version 2.01: 21 reactions and 21 genes.

- Citrate <-> cis-Aconitate + H2O in the cytosol. aconitase (half-reaction A, Citrate hydro-lyase) (EC 4.2.1.3), encoded by NN50_RS10325 and unknown gene.
- cis-Aconitate + H2O <-> Isocitrate in the cytosol. aconitase (half-reaction B, Isocitrate hydro-lyase) (EC 4.2.1.3), encoded by NN50_RS10325 and unknown gene.
- Isocitrate + NAD+ -> 2-Oxoglutarate + CO2 + NADH in the cytosol. isocitrate dehydrogenase NAD irreversible, no gene assigned.
- CO2 + Reduced ferredoxin + Succinyl-CoA <-> 2-Oxoglutarate + CoA + Oxidized ferredoxin + H+ in the cytosol. 2-oxoglutarate synthase (rev) (EC 1.2.7.3), encoded by 1112349.3.1954_14.peg.
- 2-Oxoglutarate + H+ + Thiamine diphosphate -> 3-Carboxy-1-hydroxypropyl-ThPP + CO2 in the cytosol. 2-oxoglutarate dehydrogenase (EC 1.2.4.2), encoded by 1112349.3.1553_12.peg or 1112349.3.1554_11.peg.
- 3-Carboxy-1-hydroxypropyl-ThPP + lipoamide <-> S-Succinyldihydrolipoamide + Thiamine diphosphate in the cytosol. 3-Carboxy-1-hydroxypropyl-ThPP:lipoamide (EC 1.2.4.2), encoded by 1112349.3.1553_12.peg or 1112349.3.1554_11.peg.
- Isocitrate + NADP+ -> 2-Oxoglutarate + CO2 + NADPH in the cytosol. Isocitrate Dehydrogenase (NADP) (EC 1.1.1.42), encoded by 1112349.3.1829_7.peg.
- Citrate + CoA + H+ <-> Acetyl-CoA + H2O + Oxaloacetate in the cytosol. Oxaloacetate synthase, reversible (EC 2.3.3.1, 2.3.3.3, 4.1.3.7), encoded by 1112349.3.1830.peg.
- L-malate + NAD+ <-> H+ + NADH + Oxaloacetate in the cytosol. Malate Dehydrogenase (EC 1.1.1.299, 1.1.1.37), encoded by 1112349.3.1058_38.peg or 1112349.3.2117_38.peg.
- ATP + Oxaloacetate -> ADP + CO2 + Phosphoenolpyruvate in the cytosol. phosphoenolpyruvate carboxykinase (EC 4.1.1.49), encoded by 1112349.3.920_20.peg.
- FADH2 + Ubiquinone-8 <-> FAD + Ubiquinol-8 in the cytosol. succinate dehyrdogenase (EC 1.3.99.1), encoded by (NN50_RS03225 and NN50_RS03220) or NN50_RS03230.
- Fumarate + Ubiquinol-8 -> Ubiquinone-8 + Succinate in the cytosol. fumarate reductase (EC 1.3.99.1), no gene assigned.
- FAD + Succinate <-> FADH2 + Fumarate in the cytosol. succinate dehydrogenase (EC 1.3.5.2), encoded by NN50_RS03220 and NN50_RS03230 and NN50_RS03225.
- Fumarate + H2O <-> L-malate in the cytosol. Fumarase (EC 4.2.1.2), encoded by 1112349.3.1488_36.peg.
- FAD + L-malate -> FADH2 + Oxaloacetate in the cytosol. (S)-Malate:FAD oxidoreductase, irreversible, encoded by NN50_RS11610 or NN50_RS13635.
- L-malate + Ubiquinone-8 -> Oxaloacetate + Ubiquinol-8 in the cytosol. Malate dehydrogenase (ubiquinone 8 as acceptor) (EC 1.1.5.4), encoded by 1112349.3.2486_40.peg.
- L-malate + Menaquinone 8 -> Menaquinol 8 + Oxaloacetate in the cytosol. Malate dehydrogenase (menaquinone 8 as acceptor) (EC 1.1.5.4), encoded by 1112349.3.2486_40.peg.
- Ubiquinone-8 + Succinate -> Fumarate + Ubiquinol-8 in the cytosol. succinate dehydrogenase (irreversible) (EC 1.3.5.2), encoded by 1112349.3.592_28.peg or 1112349.3.593_27.peg or 1112349.3.594_32.peg.
- Menaquinone 8 + Succinate -> Fumarate + Menaquinol 8 in the cytosol. succinate dehydrogenase (irreversible) (menaquinone8), encoded by 1112349.3.592_28.peg or 1112349.3.593_27.peg or 1112349.3.594_32.peg.
- ATP + CoA + Succinate <-> ADP + phosphate + Succinyl-CoA in the cytosol. succinyl-CoA synthetase (ADP-forming) (EC 6.2.1.5), encoded by 1112349.3.2000_20.peg or 1112349.3.2001_21.peg.
- dihydrolipoamide + Succinyl-CoA -> S-Succinyldihydrolipoamide + CoA in the cytosol. succinyl-CoA:enzyme N6-(dihydrolipoyl)lysine S-succinyltransferase, irreversible, encoded by 1112349.3.1553_12.peg or 1112349.3.1554_11.peg.

Genes: 1112349.3.1553_12.peg, 1112349.3.1554_11.peg, NN50_RS10325, 1112349.3.1488_36.peg, 1112349.3.1829_7.peg, NN50_RS11610, NN50_RS13635, 1112349.3.1058_38.peg, 1112349.3.2117_38.peg, 1112349.3.2486_40.peg, 1112349.3.1830.peg, 1112349.3.1954_14.peg, 1112349.3.920_20.peg, NN50_RS03220, NN50_RS03230, NN50_RS03225, 1112349.3.592_28.peg, 1112349.3.593_27.peg, 1112349.3.594_32.peg, 1112349.3.2000_20.peg, 1112349.3.2001_21.peg

Subsystem: Citric acid cycle